One subsystem of 1431450.3 (emmamglass/Bacterial_Pathogens_GENRE_Database), a genome-scale metabolic model of Helicobacter pylori PMSS1: 6 reactions and 12 genes.
The model file names no subsystems; reactions are grouped by the subsystem or pathway that their identifiers have in BiGG, VMH, KEGG or MetaCyc, so a group may be only a fragment of its pathway.
The model names genes by KEGG entries, such as lok:Loa_02491. These are probably homologs, not this organism's own genes.

1. ATP:propanoate adenyltransferase, EC 6.2.1.1, 6.2.1.17
   Propionate + ATP → Propionyladenylate + PPi  (cytosol)
   Genes: lok:Loa_02491 or hpp:HPP12_0399

2. Propionyladenylate:Coa Propionyltransferase, EC 6.2.1.1, 6.2.1.17
   CoA + Propionyladenylate ⇌ AMP + H+ + Propionyl-CoA  (cytosol)
   Genes: lok:Loa_02491 or hpp:HPP12_0399

3. PTAALT-RXN, EC 2.3.1.-, 2.3.1.222, 2.3.1.8
   Phosphate + Propionyl-CoA ⇌ Propionyl phosphate + CoA  (cytosol)
   Genes: hpa:HPAG1_0885 or hpc:HPPC_04565 or hcn:HPB14_04405

4. ATP:propanoate phosphotransferase, EC 2.7.2.1, 2.7.2.15
   ATP + Propionate ⇌ ADP + Propionyl phosphate  (cytosol)
   Genes: hpy:HP0903m or hcn:HPB14_04390

5. 2-oxobutanoate:ferredoxin 2-oxidoreductase (CoA-propanoylating), EC 1.2.7.1, 1.2.7.2
   2-Oxobutyrate + CoA + 2 Oxidizedferredoxin ⇌ CO2 + H+ + Propionyl-CoA + 2 Reducedferredoxin  (cytosol)
   Genes: hpyb:HPOKI102_05845 or hpj:jhp_1035 or hpe:HPELS_01120 or hpy:HP1109

6. 2-Methylisocitrate Dehydratase, EC 4.2.1.99
   cis-2-Methylaconitate + H2O ⇌ Methylisocitrate  (cytosol)
   Genes: hpb:HELPY_0585

Subsystem: Propanoate metabolism